Organism: Homo sapiens
Category: Metabolic

Summary
A triglyceride (TG, triacylglycerol, TAG, or triacylglyceride) is an ester derived from glycerol and three fatty acids. Triglycerides are the main constituents of body fat in humans and other animals, as well as vegetable fat. They are also present in the blood to enable the bidirectional transference of adipose fat and blood glucose from the liver, and are a major component of human skin oils. (Wikipedia) De novo biosynthesis of triglycerides is also known as the phosphatidic acid pathway, and it is mainly associated with the liver and adipose tissue. All membrane-localized enzymes are coloured dark green in the image. First, dihydroxyacetone phosphate (or glycerone phosphate) from glycolysis is used by the cytosolic enzyme glycerol-3-phosphate dehydrogenase [NAD(+)] to synthesize sn-glycerol 3-phosphate. Second, the mitochondrial outer membrane enzyme glycerol-3-phosphate acyltransferase esterifies an acyl-group to the sn-1 position of sn-glycerol 3-phosphate to form 1-acyl-sn-glycerol 3-phosphate (lysophosphatidic acid or LPA). The next three steps are localized to the endoplasmic reticulum membrane. The enzyme 1-acyl-sn-glycerol-3-phosphate acyltransferase converts LPA into phosphatidic acid (1,2-diacyl-sn-glycerol 3-phosphate) by esterifying an acyl-group to the sn-2 position of the glycerol backbone. Next, magnesium-dependent phosphatidate phosphatase catalyzes the conversion of phosphatidic acid into diacylglycerol. Last, the enzyme diacylglycerol O-acyltransferase synthesizes triacylglycerol from diacylglycerol and a fatty acyl-CoA.

Reactions
1. NADH + Dihydroxyacetone phosphate + Hydrogen Ion => NAD + Glycerol 3-phosphate; enzyme: Glycerol-3-phosphate dehydrogenase [NAD(+)], cytoplasmic (GPD1)
2. Anteisoheneicosanoyl-CoA + Glycerol 3-phosphate => Coenzyme A + LPA(a-21:0/0:0); enzyme: Glycerol-3-phosphate acyltransferase 1, mitochondrial (GPAM)
3. Isononadecanoyl-CoA + LPA(a-21:0/0:0) => Coenzyme A + PA(a-21:0/i-19:0); enzyme: 1-acyl-sn-glycerol-3-phosphate acyltransferase alpha (AGPAT1)
4. Water + PA(a-21:0/i-19:0) => DG(a-21:0/i-19:0/0:0) + Phosphate; enzyme: Phosphatidate phosphatase LPIN1 (LPIN1)
5. DG(a-21:0/i-19:0/0:0) + Isooctadecanoyl-CoA => Coenzyme A + TG(a-21:0/i-19:0/i-18:0); enzyme: Diacylglycerol O-acyltransferase 1 (DGAT1)

Linked pathways
Glycolysis via Dihydroxyacetone phosphate

Proteins
Glycerol-3-phosphate acyltransferase 1, mitochondrial (GPAM, Q9HCL2); Glycerol-3-phosphate dehydrogenase [NAD(+)], cytoplasmic (GPD1, P21695); 1-acyl-sn-glycerol-3-phosphate acyltransferase alpha (AGPAT1, Q99943); Diacylglycerol O-acyltransferase 1 (DGAT1, O75907); Phosphatidate phosphatase LPIN1 (LPIN1, Q14693)

Metabolites
Anteisoheneicosanoyl-CoA; Coenzyme A; DG(a-21:0/i-19:0/0:0); Dihydroxyacetone phosphate; Glycerol 3-phosphate; Hydrogen Ion; Isononadecanoyl-CoA; Isooctadecanoyl-CoA; LPA(a-21:0/0:0); NAD; NADH; PA(a-21:0/i-19:0); Phosphate; TG(a-21:0/i-19:0/i-18:0); Water

References
PMID 18238778, PMID 21873652, PMID 16214399, PMID 8944226, PMID 24549054, PMID 7772607, PMID 14702039, PMID 17974005

Pathway: De Novo Triacylglycerol Biosynthesis TG(a-21:0/i-19:0/i-18:0) (SMP0038613, PW039517)